AGORA2 Acinetobacter baumannii 53264: Others
Organism: Acinetobacter baumannii 53264
4 reactions and 8 genes.

- Malonate + H+ => Acetate + CO2 in the cytosol. Malonate decarboxylase (EC 4.1.1.89), encoded by B495_RS0107495 and unknown gene and B495_RS0107520 and unknown gene and B495_RS0107510 and B495_RS0107515 and unknown gene.
- NADP+ + Protein dithiol <=> H+ + NADPH + Protein disulfide in the cytosol. NADPH protein-disulfide oxidoreductase, encoded by B495_RS0117845.
- Ubiquinone-8 + Tricarballylate => cis-Aconitate + Ubiquinol-8 in the cytosol. Tricarballylate oxidase, encoded by B495_RS0103605 and B495_RS0103610.
- H2O + Peptide-L-methionine + Oxidized thioredoxin <=> Peptide-L-methionine (R)-S-oxide + Reduced thioredoxin in the cytosol. Peptide-methionine thioredoxin-disulfide S-oxidoreductase, encoded by B495_RS0107730.